allOutput (diCenzo-GC/S_meliloti_pSymA_swapping): Reactions with no subsystem (part 1 of 4)
Organism: an organism or community that the file does not name
454 reactions and 432 genes.

reaction | equation | compartment | EC | gene rule | PMID
Ferrocytochrome-c:oxygen oxidoreductase | 4 H+ + O2 + 4 Cytochrome c2+ <-> 2 H2O + 4 Cytochrome c3+ | cytosol | 1.7.2.1, 1.9.3.1 | ((Annotated_BL225C.CDS.11501 or Annotated_BL225C.CDS.11671 or Annotated_BL225C.CDS.11261) or smc01983 or (smc00009 or Annotated_BL225C.CDS.13199 or Annotated_BL225C.CDS.12452) or smc01985 or (smc00010 or Annotated_BL225C.CDS.12450) or (Annotated_BL225C.CDS.11499 or Annotated_BL225C.CDS.11259 or Annotated_BL225C.CDS.11673) or (Annotated_BL225C.CDS.11260 or Annotated_BL225C.CDS.11672 or Annotated_BL225C.CDS.11500) or (Annotated_BL225C.CDS.11498 or Annotated_BL225C.CDS.11674 or Annotated_BL225C.CDS.11258) or (Annotated_BL225C.CDS.12450 or smc00013) or smc01982 or smc03941 or smc01984) or ((smc01983 or (smc00009 or (smb20174) or (smb21368)) or smc01985 or (smc00010 or (smb21370)) or ((smb21370) or smc00013) or smc01982 or smc03941 or smc01984) or ((Annotated_BL225C.CDS.10639) or (Annotated_BL225C.CDS.10640))) | -
D-Mannose-6-phosphate ketol-isomerase | D-mannose-6-phosphate <-> D-fructose-6-phosphate | cytosol | 5.3.1.8 | smc03111 or smc03111 | -
ATP:D-fructose 6-phosphotransferase | D-Fructose + ATP <-> ADP + D-fructose-6-phosphate | cytosol | 2.7.1.1, 2.7.1.4 | (smc02167 or smc02846 or Annotated_BL225C.CDS.12446 or smc02164) or ((smc02167 or smc02846 or (smb21374) or smc02164)) | -
Pyrophosphate:D-fructose-6-phosphate 1-phosphotransferase | PPi + D-fructose-6-phosphate <-> H+ + Phosphate + D-fructose-1,6-bisphosphate | cytosol | 2.7.1.90 | smc01852 or (smc01852) | -
D-Glucose-6-phosphate ketol-isomerase | D-glucose-6-phosphate <-> D-fructose-6-phosphate | cytosol | 5.3.1.9 | smc02042 or (smc02042) | -
1L-myo-Inositol-1-phosphate lyase (isomerizing) | Inositol 1-phosphate <-> D-glucose-6-phosphate | cytosol | - | Annotated_BL225C.CDS.13132 or ((smb20249)) | -
Lactose galactohydrolase | H2O + LACT <-> D-Glucose + Galactose | cytosol | 3.2.1.108, 3.2.1.23 | Annotated_BL225C.CDS.13372 or (smb21655) | -
xylose isomerase | D-Glucose <-> D-Fructose | cytosol | 5.3.1.5 | smc03163 or (smc03163) | -
Lactulose galactohydrolase | H2O + Lactulose <-> D-Fructose + Galactose | cytosol | 3.2.1.108, 3.2.1.23 | Annotated_BL225C.CDS.13372 or (smb21655) | -
Psicose isomerase | D-Psicose <-> D-Fructose | cytosol | - | Annotated_BL225C.CDS.12910 or (smb20488) | -
Methyl beta D galactoside galactohydrolase | H2O + Methyl beta-D-galactoside <-> Galactose + Methane | cytosol | 3.2.1.108, 3.2.1.23 | Annotated_BL225C.CDS.13372 or (smb21655) | -
rxn00847 | Pyrroloquinoline-quinone + Methanol -> Formaldehyde + PQQH2 | cytosol | 1.1.99.8 | Annotated_BL225C.CDS.13200 or ((smb20173)) | -
N-methyl glutamate dehydrogenase | NADH + H2O + N-Methyl-L-glutamate <-> NAD + L-Glutamate + Formaldehyde | cytosol | - | (smc02605 and smc02606 and smc02607 and smc02608) or (smc02605 and smc02606 and smc02607 and smc02608) | -
10-Formyltetrahydrofolate:L-glutamate ligase (ADP-forming) | ATP + L-Glutamate + 10-Formyltetrahydrofolate -> H+ + Phosphate + ADP + 10-Formyl-THF-L-glutamate | cytosol | 6.3.2.12, 6.3.2.17 | (smc02763 and smc02763) or ((smc02763 and smc02763)) | -
4-Hydroxy-L-glutamate:2-oxoglutarate aminotransferase | 2-Oxoglutarate + 4-Hydroxy-L-glutamate <-> L-Glutamate + 4-Hydroxy-2-oxoglutarate | cytosol | 2.6.1.23 | (smc04326 or smc01578 or smc00294 or smc00387 or smc02262 or Annotated_BL225C.CDS.13334 or smc01969 or smc04386) or ((smc04326 or smc01578 or smc00294 or smc00387 or smc02262 or (smb20039) or smc01969 or smc04386) or (Annotated_BL225C.CDS.12093 or Annotated_BL225C.CDS.11462 or Annotated_BL225C.CDS.11393)) | -
(5-Glutamyl)-peptide:amino-acid 5-glutamyltransferase | H+ + L-Glutamate + L-3-Cyanoalanine -> H2O + CO2 + gamma-Glutamyl-3-aminopropiononitrile | cytosol | 2.3.2.2 | Annotated_BL225C.CDS.13445 or ((smb20585)) | -
Hydrogenobyrinate  <=> Hydrogenobyrinate a,c diamide | H2O + 2 ATP + 2 L-Glutamine + Hydrogenobyrinate <-> PPi + 2 ADP + 2 L-Glutamate + Hydrogenobyrinate diamide | cytosol | - | smc04282 or smc04282 | -
aminopeptidase | H2O + gly-glu-L <-> L-Glutamate + Glycine | cytosol | - | (smc02825 or Annotated_BL225C.CDS.11821 or smc02370 or (Annotated_BL225C.CDS.12275 or smc00298) or smc00585) or ((smc02825 or smc02370 or ((smb21002) or smc00298) or smc00585)) | -
aminopeptidase | H2O + ala-L-glu-L <-> L-Glutamate + L-Alanine | cytosol | - | (smc02825 or Annotated_BL225C.CDS.11821 or smc02370 or (Annotated_BL225C.CDS.12275 or smc00298) or smc00585) or ((smc02825 or smc02370 or ((smb21002) or smc00298) or smc00585)) | -
N-methyl-L-glutamate synthase | H2O + N5-Methyl-L-glutamine <-> NH3 + L-Glutamate + N-Methyl-L-glutamate | cytosol | - | (smc02610 and smc02611 and smc02612) or (smc02610 and smc02611 and smc02612) | -
N-acetylglutaminylglutamine amide synthase | L-Glutamine + cpdNAGG <-> L-Glutamate + cpdNAGGA | cytosol | - | Annotated_BL225C.CDS.12917 or (smb20481) | -
aminopeptidase | H2O + ala-L-asp-L <-> L-Aspartate + L-Alanine | cytosol | 3.4.13.18 | (smc02825 or Annotated_BL225C.CDS.11821 or smc02370 or (Annotated_BL225C.CDS.12275 or smc00298) or smc00585) or ((smc02825 or smc02370 or ((smb21002) or smc00298) or smc00585)) | -
aminopeptidase | H2O + H+ + met-L-ala-L <-> L-Methionine + L-Alanine | cytosol | - | (Annotated_BL225C.CDS.11821 or smc02825 or (Annotated_BL225C.CDS.12275 or smc00298) or smc00585 or smc02370) or ((smc02825 or ((smb21002) or smc00298) or smc00585 or smc02370)) | -
aminopeptidase | H2O + Ala-Gln <-> L-Glutamine + L-Alanine | cytosol | 3.4.13.18 | (smc02825 or Annotated_BL225C.CDS.11821 or smc02370 or (Annotated_BL225C.CDS.12275 or smc00298) or smc00585) or ((smc02825 or smc02370 or ((smb21002) or smc00298) or smc00585)) | -
aminopeptidase | H2O + L-alanylglycine <-> Glycine + L-Alanine | cytosol | 3.4.13.18 | (smc02825 or Annotated_BL225C.CDS.11821 or smc02370 or (Annotated_BL225C.CDS.12275 or smc00298) or smc00585) or ((smc02825 or smc02370 or ((smb21002) or smc00298) or smc00585)) | -
aminopeptidase | H2O + Gly-Met <-> L-Methionine + Glycine | cytosol | 3.4.13.18 | (smc02825 or Annotated_BL225C.CDS.11821 or smc02370 or (Annotated_BL225C.CDS.12275 or smc00298) or smc00585) or ((smc02825 or smc02370 or ((smb21002) or smc00298) or smc00585)) | -
aminopeptidase | H2O + gly-asp-L <-> L-Aspartate + Glycine | cytosol | 3.4.13.18 | (smc02825 or Annotated_BL225C.CDS.11821 or smc02370 or (Annotated_BL225C.CDS.12275 or smc00298) or smc00585) or ((smc02825 or smc02370 or ((smb21002) or smc00298) or smc00585)) | -
aminopeptidase | H2O + gly-asn-L <-> Glycine + L-Asparagine | cytosol | - | (smc02825 or Annotated_BL225C.CDS.11821 or smc02370 or (Annotated_BL225C.CDS.12275 or smc00298) or smc00585) or ((smc02825 or smc02370 or ((smb21002) or smc00298) or smc00585)) | -
aminopeptidase | H2O + Gly-Gln <-> L-Glutamine + Glycine | cytosol | 3.4.13.18 | (smc02825 or Annotated_BL225C.CDS.11821 or smc02370 or (Annotated_BL225C.CDS.12275 or smc00298) or smc00585) or ((smc02825 or smc02370 or ((smb21002) or smc00298) or smc00585)) | -
Gly-Cys aminopeptidase | H2O + Gly-Cys <-> Glycine + L-Cysteine | cytosol | 3.4.11.2 | (smc02825 or Annotated_BL225C.CDS.11821 or smc02370 or (Annotated_BL225C.CDS.12275 or smc00298) or smc00585) or ((smc02825 or smc02370 or ((smb21002) or smc00298) or smc00585)) | -
Gly-Leu aminopeptidase | H2O + Gly-Leu <-> Glycine + L-Leucine | cytosol | 3.4.11.2 | (smc02825 or Annotated_BL225C.CDS.11821 or smc02370 or (Annotated_BL225C.CDS.12275 or smc00298) or smc00585) or ((smc02825 or smc02370 or ((smb21002) or smc00298) or smc00585)) | -
Gly-Phe aminopeptidase | H2O + Gly-Phe <-> Glycine + L-Phenylalanine | cytosol | 3.4.11.2 | (smc02825 or Annotated_BL225C.CDS.11821 or smc02370 or (Annotated_BL225C.CDS.12275 or smc00298) or smc00585) or ((smc02825 or smc02370 or ((smb21002) or smc00298) or smc00585)) | -
Gly-Try aminopeptidase | H2O + Gly-Tyr <-> Glycine + L-Tyrosine | cytosol | 3.4.11.2 | (smc02825 or Annotated_BL225C.CDS.11821 or smc02370 or (Annotated_BL225C.CDS.12275 or smc00298) or smc00585) or ((smc02825 or smc02370 or ((smb21002) or smc00298) or smc00585)) | -
thiazole phosphate synthesis | ATP + L-Tyrosine + L-Cysteine + 1-deoxy-D-xylulose5-phosphate -> H2O + PPi + CO2 + AMP + L-Alanine + 4-Methyl-5--2-phosphoethyl-thiazole + 4-Hydroxy-benzylalcohol | cytosol | - | (Annotated_BL225C.CDS.13412 and Annotated_BL225C.CDS.13411) or (((smb23463) and (smb20617))) | -
aminopeptidase | H2O + Ala-His <-> L-Alanine + L-Histidine | cytosol | 3.4.13.18 | (smc02825 or Annotated_BL225C.CDS.11821 or smc02370 or (Annotated_BL225C.CDS.12275 or smc00298) or smc00585) or ((smc02825 or smc02370 or ((smb21002) or smc00298) or smc00585)) | -
aminopeptidase | H2O + ala-L-Thr-L <-> L-Alanine + L-Threonine | cytosol | - | (smc02825 or Annotated_BL225C.CDS.11821 or smc02370 or (Annotated_BL225C.CDS.12275 or smc00298) or smc00585) or ((smc02825 or smc02370 or ((smb21002) or smc00298) or smc00585)) | -
Nitrogen fixing symbiosis reaction | Glycogen [cytosol] + 3 H+ [cytosol] + L-Aspartate [cytosol] + L-Alanine [cytosol] + L-Arginine [cytosol] + Palmitate [cytosol] + cpdFixed [cytosol] + 0.01 cpdSymCoF [cytosol] -> L-Alanine [extracellular space] + L-Aspartate [extracellular space] + glycogen(n-1) [cytosol] + cpdFixed [extracellular space] | several | - | - | -
cpd00155 phosphorylase | Glycogen + H+ + Phosphate <-> glycogen(n-1) + Glucose-1-phosphate | cytosol | - | smc04460 or (smc04460) | -
glycogen synthase (ADPGlc) | glycogen(n-1) + ADPglucose <-> Glycogen + ADP | cytosol | 2.4.1.21 | (smc03924 or Annotated_BL225C.CDS.13524) or ((smc03924 or (smb20704))) | -
Rhizosphere soil biomass reaction | 0.017751 Peptidoglycan polymer (n subunits) + 5.2742e-05 Spermidine + 0.012899 Phosphatidylglycerol dioctadec-11-enoyl + 0.00026356 Putrescine + 0.02467 Glycogen + 0.0033073 1,2-Diacyl-sn-glycerol dioctadec-11-enoyl + 0.043525 phosphatidylethanolamine dioctadec-11-enoyl + 0.0071853 core oligosaccharide lipid A + 0.0027253 cardiolipin tetraoctadec-11-enoyl + 0.097369 Lecithin + 0.0033778 cpdOL + 1.0222 Poly-beta-hydroxybutyrate + 0.049837 cpdEPSLn + 0.012459 cpdEPSHn + 0.00090612 DNA + 0.0022966 RNA + 0.00045458 Protein + 0.0008927 cpdNodF -> Biomass + 0.02467 glycogen(n-1) + 0.017751 Peptidoglycan polymer (n-1 subunits) + 1.0222 ((R)-3-Hydroxybutanoyl)(n-2) + 0.049837 cpdEPSLn1 + 0.012459 cpdEPSHn1 | cytosol | - | - | -
poly-beta-hydroxybutyrate synthesis | ((R)-3-Hydroxybutanoyl)(n-2) + 2 (R)-3-Hydroxybutanoyl-CoA <-> 2 CoA + Poly-beta-hydroxybutyrate | cytosol | 2.3.1.- | smc00296 or smc00296 | -
biomass_bulk_c0 | 0.0001 CoA + 0.0001 NADH + 0.0001 NAD + 0.0001 NADP + 0.0001 NADPH + 0.0001 Pyridoxal phosphate + 0.0001 Mg + 0.0001 fe3 + 0.0001 Fe2+ + 0.0001 K+ + 0.0001 Zn2+ + 0.017751 Peptidoglycan polymer (n subunits) + 0.0001 Ubiquinone-8 + 0.0001 GSH + 5.2742e-05 Spermidine + 0.0001 Mn2+ + 0.0001 Tetrahydrofolate + 0.0001 FAD + 0.0001 FADH2 + 0.0001 TPP + 0.012899 Phosphatidylglycerol dioctadec-11-enoyl + 0.0001 5-10-Methylenetetrahydrofolate + 0.00026356 Putrescine + 0.0001 PAN + 0.02467 Glycogen + 0.0001 Calomide + 0.0001 Co2+ + 0.0001 Folate + 0.0033073 1,2-Diacyl-sn-glycerol dioctadec-11-enoyl + 0.0001 Riboflavin + 0.043525 phosphatidylethanolamine dioctadec-11-enoyl + 0.0001 Na+ + 0.0001 BIOT + 0.0001 Holo-[carboxylase] + 0.0001 Oxidized glutathione + 0.0001 Ca2+ + 0.0071853 core oligosaccharide lipid A + 0.0027253 cardiolipin tetraoctadec-11-enoyl + 0.097369 Lecithin + 0.0033778 cpdOL + 1.0222 Poly-beta-hydroxybutyrate + 0.024919 cpdEPSLn + 0.0062297 cpdEPSHn + 0.00090612 DNA + 0.0022966 RNA + 0.00045458 Protein + cpdExtCell -> Biomass + 0.02467 glycogen(n-1) + 0.017751 Peptidoglycan polymer (n-1 subunits) + 1.0222 ((R)-3-Hydroxybutanoyl)(n-2) + 0.024919 cpdEPSLn1 + 0.0062297 cpdEPSHn1 | cytosol | - | - | -
Peptidoglycan subunit synthesis | Peptidoglycan polymer (n-1 subunits) + Undecaprenyl-diphospho-N-acetylmuramoyl--N-acetylglucosamine-L-ala-D-glu-meso-2-6-diaminopimeloyl-D-ala-D-ala <-> Peptidoglycan polymer (n subunits) + Bactoprenyl diphosphate | cytosol | - | (smc02856 or Annotated_BL225C.CDS.10665 or smc00122 or Annotated_BL225C.CDS.10860 or smc01334 or Annotated_BL225C.CDS.12591) or ((smc02856 or smc00122 or smc01334 or (smb21297))) | -
HMW Succinoglycan biosynthesis | cpdEPSHn1 + cpdEPSi11 -> cpdEPSHn + Bactoprenyl diphosphate | cytosol | - | (Annotated_BL225C.CDS.12314 and Annotated_BL225C.CDS.12331) or ((smb20961) and (smb20944)) | -
HMW Succinoglycan cleavage | cpdEPSHn + cpdEPSLn1 -> cpdEPSLn + cpdEPSHn1 | cytosol | - | (Annotated_BL225C.CDS.12320 or Annotated_BL225C.CDS.12342) or ((smb20955) or (smb20932)) | -
LMW Succinoglycan biosynthesis | cpdEPSLn1 + cpdEPSi11 -> cpdEPSLn + Bactoprenyl diphosphate | cytosol | - | (Annotated_BL225C.CDS.12314 and Annotated_BL225C.CDS.12324) or ((smb20961) and (smb20950)) | -
Threonine phosphate synthase | ATP + L-Threonine <-> ADP + L-Threonine phosphate | cytosol | - | unknown gene | -
O-Succinyl-L-homoserine succinate-lyase (adding cysteine) | Succinate + Cystathionine <-> L-Cysteine + O-Succinyl-L-homoserine | cytosol | 2.5.1.48 | (smc02595 or smc01976 or smc01666) or ((smc02595 or smc01976 or smc01666)) | -
sulphur atom for Fe_S cluster biogenesis | L-Cysteine -> L-Alanine + S | cytosol | - | smc00529 or smc00529 | -
Iron sulfur cluster assembly | 4 Fe2+ + 2 S -> cpdFe4S4 | cytosol | - | smc01006 or smc01006 | -
Symbiosis cofactors | Mg + Calomide + Oxidized glutathione + H+ + ATP + Thiamin + Pyridoxol + Molybdate + hemeO + Homocitrate + cpdFe4S4 -> cpdSymCoF | cytosol | - | none (spontaneous) | -
N-acetylglutaminylglutamine synthase | 2 L-Glutamine + Acetyl-CoA <-> CoA + H2O + H+ + cpdNAGG | cytosol | - | Annotated_BL225C.CDS.12916 or (smb20482) | -
dimethylamine monooxygenase | NADH + H+ + O2 + (CH3)2NH <-> NAD + H2O + Formaldehyde + Methanamine | cytosol | - | (smc04150 and smc04151 and smc04152 and smc04153) or (smc04150 and smc04151 and smc04152 and smc04153) | -
Stachydrine N-demethylation | NADH + H+ + O2 + Stachydrine <-> NAD + H2O + Formaldehyde + cpdNMLP | cytosol | - | Annotated_BL225C.CDS.11456 and Annotated_BL225C.CDS.11457 and Annotated_BL225C.CDS.11492 | -
N-methyl-L-proline N-demethylation | H2O + O2 + cpdNMLP <-> H2O2 + Formaldehyde + L-Proline | cytosol | - | Annotated_BL225C.CDS.12390 or (smb21570) | -
Cystathionine L-homocysteine-lyase (deaminating) | H2O + Cystathionine -> Pyruvate + NH3 + Homocysteine | cytosol | 4.4.1.8 | smc02117 or (smc02117 or (Annotated_BL225C.CDS.11306)) | -
2-Acetolactate pyruvate-lyase (carboxylating) | TPP + ALCTT <-> Pyruvate + 2-Hydroxyethyl-ThPP | cytosol | 2.2.1.6 | (smc01431 and smc01430) or ((smc01431 and smc01430)) | -
D-Amino acid dehydrogenase | FAD + H2O + D-Alanine <-> FADH2 + Pyruvate + NH3 | cytosol | 1.4.99.1 | (smc03265 or smc00797 or smc03200) or ((smc00797 or smc03200)) | -
(S)-2-Aceto-2-hydroxybutanoate pyruvate-lyase (carboxylating) | 2-Hydroxyethyl-ThPP + 2-Oxobutyrate <-> TPP + 2-Aceto-2-hydroxybutanoate | cytosol | 2.2.1.6 | (smc01431 and smc01430) or ((smc01431 and smc01430)) | -
3-Phospho-D-glyceroyl phosphate phosphohydrolase | H2O + 1,3-Bisphospho-D-glycerate -> 2 H+ + Phosphate + 3-Phosphoglycerate | cytosol | 3.6.1.7 | Annotated_BL225C.CDS.6804 or ((smb20590)) | -
Dihydrolipoamide:NAD+ oxidoreductase | NAD + Dihydrolipoamide <-> NADH + H+ + Lipoamide | cytosol | 1.8.1.4 | (smc02487 or smc03204 or smc01035) or ((smc02487 or smc03204 or smc01035)) | -
R Tartrate carboxy lyase | H+ + Tartrate -> CO2 + Glycerate | cytosol | 4.1.1.73 | Annotated_BL225C.CDS.10619 and Annotated_BL225C.CDS.10619 | -
3-Hydroxy-2-methylpropanoate:NAD+ oxidoreductase | NAD + 3-Hydroxyisobutyrate <-> NADH + H+ + 3-Oxo-2-methylpropanoate | cytosol | 1.1.1.31 | ((Annotated_BL225C.CDS.13518 or Annotated_BL225C.CDS.13491) or (smc01638 or smc02227)) or ((((smb20710) or (smb20751)) or (smc01638 or smc02227))) | -
2-Methyl-3-oxopropanoate:NAD+ oxidoreductase (CoA-propanoylating) | CoA + NAD + 3-Oxo-2-methylpropanoate <-> NADH + CO2 + Propionyl-CoA | cytosol | 1.2.1.27 | smc00781 or (smc00781) | -
ATP:erythritol 4-phosphotransferase | ATP + Phycite <-> ADP + D-Erythritol 4-phosphate | cytosol | 2.7.1.27 | smc01623 or smc01623 | -
Erythritol 4-phosphate dehydrogenase | NAD + D-Erythritol 4-phosphate <-> NADH + H+ + D-Erythrulose | cytosol | - | smc01620 or smc01620 | -
D-erythrulose-1-P dehydrogenase | NAD + D-Erythrulose <-> NADH + H+ + cpdERYI3 | cytosol | - | smc01616 or smc01616 | -
3-keto-erythrose-4-phosphate dehydrogenase | NAD + cpdERYI3 <-> NADH + H+ + cpdERYI4 | cytosol | - | unknown gene | -
3-keto-erythronate-4-phosphate decarboxylase | cpdERYI4 <-> CO2 + Glycerone-phosphate | cytosol | - | unknown gene | -
Glycerone phosphate phosphohydrolase (alkaline optimum) | H2O + Glycerone-phosphate -> H+ + Phosphate + Glycerone | cytosol | 3.1.3.1, 3.1.3.2 | (smc01907 or smc03108) or ((smc01907 or smc03108) or (Annotated_BL225C.CDS.12810 or Annotated_BL225C.CDS.6990)) | -
ATP:adonitol 1-phosphotransferase | ATP + Ribitol <-> ADP + cpdADO1P | cytosol | 2.7.1.27 | smc01623 or smc01623 | -
Adonitol 1-phosphate dehydrogenase | NAD + cpdADO1P <-> NADH + H+ + cpdXYL1P | cytosol | - | smc01622 or smc01622 | -
L-xylulose 1-phosphate aldolase | cpdXYL1P <-> cpdRIB1P | cytosol | - | smc01623 or smc01623 | -
Adonitol 1-phosphate dehydrogenase | H2O + cpdARA1P <-> H+ + ADP + cpdRIB1P | cytosol | - | smc01622 or smc01622 | -
D-ribulose 1-phosphate phosphatase | cpdRIB1P <-> Phosphate + D-Ribulose | cytosol | - | smc01617 or smc01617 | -
ATP:L-arabitol 1-phosphotransferase | ATP + L-Lyxitol <-> ADP + cpdARA1P | cytosol | 2.7.1.27 | smc01623 or smc01623 | -
NG,NG-Dimethyl-L-arginine dimethylamidohydrolase | H2O + NG,NG-Dimethyl-L-arginine -> Citrulline + (CH3)2NH | cytosol | 3.5.3.18 | Annotated_BL225C.CDS.12584 or ((smb21304)) | -
rxnExtCell | 5.60645e-05 PAN + 0.000177339 2-Oxoglutarate + 1.7742e-06 Adenine + 8.8226e-06 Acetate + 6.9516e-06 N-Acetyl-L-glutamate + 6.07581e-05 Formate + 1.5323e-06 Ethanol + 7.097e-07 Propionate + 1.09355e-05 Hydrouracil + 2.1129e-06 (CH3)3NO + 0.000936597 (CH3)2NH -> cpdExtCell | cytosol | - | - | -
2-Methylpropanoyl-CoA:oxygen 2,3-oxidoreductase | O2 + 2 Isobutyryl-CoA -> 2 H2O + 2 Methacrylyl-CoA | cytosol | 1.3.99.2 | (Annotated_BL225C.CDS.11782 or smc01639 or Annotated_BL225C.CDS.11177) or ((smc01639)) | -
2-Acetolactate methylmutase | ALCTT <-> 2-Oxo-3-hydroxyisovalerate | cytosol | 5.4.99.3 | smc04346 or (smc04346) | -
O-Succinylbenzoyl-CoA 1,4-dihydroxy-2-naphthoate-lyase | Succinylbenzoyl-CoA -> CoA + 1-4-Dihydroxy-2-naphthoate | cytosol | 4.1.3.36 | unknown gene | -
4a-hydroxytetrahydrobiopterin hydro-lyase | 4a-Hydroxytetrahydrobiopterin <-> H2O + Dihydrobiopterin | cytosol | 4.2.1.96 | smc03834 or (smc03834) | -
Undecaprenyl-diphospho-N-acetylmuramoyl-(N-acetylglucosamine)- | NH3 + ATP + Undecaprenyl-diphospho-N-acetylmuramoyl-(N-acetylglucosamine)-L-alanyl-D-glutamyl-L-lysyl-D-alanyl-D-alanine -> H+ + Phosphate + ADP + Undecaprenyl-diphospho-N-acetylmuramoyl-(N-acetylglucosamine)-L-alanyl-D-glutaminyl-L-lysyl-D-alanyl-D-alanine | cytosol | 6.3.1.2 | smc00948 or (smc00948) | -
Undecaprenyl-diphospho-N-acetylmuramoyl-(N-acetylglucosamine)- | NH3 + ATP + Undecaprenyl-diphospho-N-acetylmuramoyl--N-acetylglucosamine-L-ala-D-glu-meso-2-6-diaminopimeloyl-D-ala-D-ala -> H+ + Phosphate + ADP + Undecaprenyl-diphospho-N-acetylmuramoyl-(N-acetylglucosamine)-L-alanyl-D-glutaminyl-meso-2,6-diaminopimeloyl-D-alanyl-D-alanine | cytosol | 6.3.1.2 | smc00948 or (smc00948) | -
trans-hexaprenyltranstransferase | Isopentenyldiphosphate + all-trans-Hexaprenyl diphosphate -> PPi + all-trans-Heptaprenyl diphosphate | cytosol | 2.5.1.-, 2.5.1.30 | unknown gene | -
rxn12008 | Isopentenyldiphosphate + all-trans-Heptaprenyl diphosphate -> PPi + Farnesylfarnesylgeraniol | cytosol | 2.5.1.- | unknown gene | -
rxn03931 | H2O + DKDI -> H+ + DKH | cytosol | 3.7.1.- | smc01166 or (smc01166) | -
ATP:5-dehydro-2-deoxy-D-gluconate 6-phosphotransferase | ATP + DKH <-> ADP + DKHP | cytosol | - | (smc00432 and smc01165) or ((smc00432 and smc01165)) | -
nitric oxide, NAD(P)H2:oxygen oxidoreductase | NADH + 2 O2 + 2 NO <-> NAD + H+ + 2 Nitrate | cytosol | 1.14.12.17 | Annotated_BL225C.CDS.11659 | -
nitric oxide, NADPH2:oxygen oxidoreductase | NADPH + 2 O2 + 2 NO <-> NADP + H+ + 2 Nitrate | cytosol | 1.14.12.17 | Annotated_BL225C.CDS.11659 | -
S-adenosyl-L-methionine:(E)-prop-1-ene-1,2,3-tricarboxylate | S-Adenosyl-L-methionine + trans-Aconitate <-> S-Adenosyl-homocysteine + (E)-3-(Methoxycarbonyl)pent-2-enedioate | cytosol | 2.1.1.144 | smc00225 or (smc00225) | -
S-adenosyl-L-methionine:cobalt-factor-II C20-methyltransferase | S-Adenosyl-L-methionine + Cobalt-precorrin 2 <-> H+ + S-Adenosyl-homocysteine + Cobalt-precorrin 3 | cytosol | 2.1.1.151 | smc03191 or (smc03191) | -
monomethylphosphatidylethanolamine methylation | S-Adenosyl-L-methionine + cpdMMPE <-> S-Adenosyl-homocysteine + cpdDMPE | cytosol | - | smc00414 or smc00414 | -
phosphatidylethanolamine methylation | phosphatidylethanolamine dioctadec-11-enoyl + S-Adenosyl-L-methionine <-> S-Adenosyl-homocysteine + cpdMMPE | cytosol | - | smc00414 or smc00414 | -
dimethylphosphatidylethanolamine methylation | S-Adenosyl-L-methionine + cpdDMPE <-> Lecithin + S-Adenosyl-homocysteine | cytosol | - | smc00414 or smc00414 | -
rxn04132 | H2O + 5-Hydroxyisourate -> CO2 + (R)-Allantoin | cytosol | - | (Annotated_BL225C.CDS.12238 or Annotated_BL225C.CDS.12603) or (((smb20872) or (smb21285)) or unknown gene) | -
rxn04133 | H2O + 5-Hydroxyisourate -> CO2 + Allantoin | cytosol | - | none (spontaneous) | -
isochorismate:2-oxoglutarate:cyclodienyltransferase(decarboxylating, | H+ + 2-Oxoglutarate + Isochorismate -> CO2 + Pyruvate + SHCHC | cytosol | 2.5.1.64, 4.1.1.71, 4.1.3.- | unknown gene | -
NCAIR synthetase and NCAIR mutase | ATP + H2CO3 + AIR -> H+ + Phosphate + ADP + 5'-Phosphoribosyl-4-carboxy-5-aminoimidazole | cytosol | - | (smc04001 and smc04002) or ((smc04001 and smc04002)) | -
FACOAL140(ISO) | CoA + H+ + ATP + fa1 -> PPi + AMP + fa1coa | cytosol | 6.2.1.3 | (smc00592 or smc02162 or smc00965 or smc00261) or ((smc00592 or smc02162 or smc00965 or smc00261)) | -
isotetradecanoyl-glycerol-3-phosphate O-acyltransferase | Glycerol-3-phosphate + fa1coa -> CoA + 1-isotetradecanoyl-sn-glycerol 3-phosphate | cytosol | 2.3.1.15 | (smc01362 and smc01784) or ((smc01362 and smc01784)) | -
isotetradecanoyl-1-acylglycerol-3-phosphate O-acyltransferase | fa1coa + 1-isotetradecanoyl-sn-glycerol 3-phosphate -> CoA + 1,2-diisotetradecanoyl-sn-glycerol 3-phosphate | cytosol | 2.3.1.51 | (smc02158 or smc01116) or ((smc02158 or smc01116)) | -
isotetradecanoyl-phosphatidate cytidylyltransferase | CTP + 1,2-diisotetradecanoyl-sn-glycerol 3-phosphate <-> PPi + CDP-1,2-diisotetradecanoylglycerol | cytosol | 2.7.7.41 | (smc02157 or smc02096) or ((smc02157 or smc02096)) | -
isotetradecanoyl-CDPdiacylglycerol-serine O-phosphatidyltransferase | L-Serine + CDP-1,2-diisotetradecanoylglycerol -> H+ + CMP + Diisotetradecanoylphosphatidylserine | cytosol | 2.7.8.8 | smc00552 or (smc00552 or (Annotated_BL225C.CDS.4598)) | -
isotetradecanoyl-phosphatidylserine decarboxylase | 2 H+ + Diisotetradecanoylphosphatidylserine <-> CO2 + Diisotetradecanoylphosphatidylethanolamine | cytosol | 4.1.1.65 | smc00551 or (smc00551) | -
isotetradecanoyl-CDPdiacylglycerol:sn-glycerol-3-phosphate 3-phosphatidyltransferase | Glycerol-3-phosphate + CDP-1,2-diisotetradecanoylglycerol <-> CMP + Diisotetradecanoylphosphatidylglycerophosphate | cytosol | 2.7.8.5 | (smc02159 or smc00601) or ((smc02159 or smc00601)) | -
isotetradecanoyl-Phosphatidylglycerophosphate phosphohydrolase | H2O + Diisotetradecanoylphosphatidylglycerophosphate -> H+ + Phosphate + Diisotetradecanoylphosphatidylglycerol | cytosol | 3.1.3.27 | smc04406 or (smc04406) | -
isotetradecanoyl-cardiolipin synthase | 2 Diisotetradecanoylphosphatidylglycerol <-> Glycerol + Isotetradecanoylcardiolipin (B. subtilis) | cytosol | - | (smc02076 or smc04448) or ((smc02076 or smc04448)) | -
cardiolipin synthase (periplasmic, n-C18:1) | 2 Phosphatidylglycerol dioctadec-11-enoyl <-> cardiolipin tetraoctadec-11-enoyl + Glycerol | cytosol | - | smc02076 or smc02076 | -
palmitoyl-cardiolipin synthase | 2 Phosphatidylglycerol dihexadecanoyl <-> Glycerol + Palmitoylcardiolipin (B. subtilis) | cytosol | - | (smc02076 or smc04448) or ((smc02076 or smc04448)) | -
myristoyl-cardiolipin synthase | 2 Phosphatidylglycerol ditetradecanoyl <-> Glycerol + Myristoylcardiolipin (B. subtilis) | cytosol | - | (smc02076 or smc04448) or ((smc02076 or smc04448)) | -
stearoyl-cardiolipin synthase | 2 Phosphatidylglycerol dioctadecanoyl <-> Glycerol + Stearoylcardiolipin (B. subtilis) | cytosol | - | (smc02076 or smc04448) or ((smc02076 or smc04448)) | -
isoheptadecanoyl-cardiolipin synthase | 2 Diisoheptadecanoylphosphatidylglycerol <-> Glycerol + Isoheptadecanoylcardiolipin (B. subtilis) | cytosol | - | (smc02076 or smc04448) or ((smc02076 or smc04448)) | -
anteisoheptadecanoyl-cardiolipin synthase | 2 Dianteisoheptadecanoylphosphatidylglycerol <-> Glycerol + Anteisoheptadecanoylcardiolipin (B. subtilis) | cytosol | - | (smc02076 or smc04448) or ((smc02076 or smc04448)) | -
isopentadecanoyl-cardiolipin synthase | 2 Diisopentadecanoylphosphatidylglycerol <-> Glycerol + Isopentadecanoylcardiolipin (B. subtilis) | cytosol | - | (smc02076 or smc04448) or ((smc02076 or smc04448)) | -
anteisopentadecanoyl-cardiolipin synthase | 2 Dianteisopentadecanoylphosphatidylglycerol <-> Glycerol + Anteisopentadecanoylcardiolipin (B. subtilis) | cytosol | - | (smc02076 or smc04448) or ((smc02076 or smc04448)) | -
isohexadecanoyl-cardiolipin synthase | 2 Diisohexadecanoylphosphatidylglycerol <-> Glycerol + Isohexadecanoylcardiolipin (B. subtilis) | cytosol | - | (smc02076 or smc04448) or ((smc02076 or smc04448)) | -
isotetradecanoyl-Diacylglycerol kinase | ATP + 1,2-Diisotetradecanoyl-sn-glycerol <-> ADP + 1,2-diisotetradecanoyl-sn-glycerol 3-phosphate | cytosol | 2.7.1.107 | smc04213 or smc04213 | -
FACOAL150(anteiso) | CoA + H+ + ATP + fa4 -> PPi + AMP + fa4coa | cytosol | 6.2.1.3 | (smc00592 or smc02162 or smc00965 or smc00261) or ((smc00592 or smc02162 or smc00965 or smc00261)) | -
anteisopentadecanoyl-glycerol-3-phosphate O-acyltransferase | Glycerol-3-phosphate + fa4coa -> CoA + 1-anteisopentadecanoyl-sn-glycerol 3-phosphate | cytosol | 2.3.1.15 | (smc01362 and smc01784) or ((smc01362 and smc01784)) | -
anteisopentadecanoyl-1-acylglycerol-3-phosphate O-acyltransferase | fa4coa + 1-anteisopentadecanoyl-sn-glycerol 3-phosphate -> CoA + 1,2-dianteisopentadecanoyl-sn-glycerol 3-phosphate | cytosol | 2.3.1.51 | (smc02158 or smc01116) or ((smc02158 or smc01116)) | -
anteisopentadecanoyl-phosphatidate cytidylyltransferase | CTP + 1,2-dianteisopentadecanoyl-sn-glycerol 3-phosphate <-> PPi + CDP-1,2-dianteisopentadecanoylglycerol | cytosol | 2.7.7.41 | (smc02157 or smc02096) or ((smc02157 or smc02096)) | -
anteisopentadecanoyl-CDPdiacylglycerol-serine O-phosphatidyltransferase | L-Serine + CDP-1,2-dianteisopentadecanoylglycerol -> H+ + CMP + Dianteisopentadecanoylphosphatidylserine | cytosol | 2.7.8.8 | smc00552 or (smc00552 or (Annotated_BL225C.CDS.4598)) | -
anteisopentadecanoyl-phosphatidylserine decarboxylase | 2 H+ + Dianteisopentadecanoylphosphatidylserine <-> CO2 + Dianteisopentadecanoylphosphatidylethanolamine | cytosol | 4.1.1.65 | smc00551 or (smc00551) | -
anteisopentadecanoyl-CDPdiacylglycerol:sn-glycerol-3-phosphate 3-phosphatidyltransferase | Glycerol-3-phosphate + CDP-1,2-dianteisopentadecanoylglycerol <-> CMP + Dianteisopentadecanoylphosphatidylglycerophosphate | cytosol | 2.7.8.5 | (smc02159 or smc00601) or ((smc02159 or smc00601)) | -
anteisopentadecanoyl-Phosphatidylglycerophosphate phosphohydrolase | H2O + Dianteisopentadecanoylphosphatidylglycerophosphate -> H+ + Phosphate + Dianteisopentadecanoylphosphatidylglycerol | cytosol | 3.1.3.27 | smc04406 or (smc04406) | -
anteisopentadecanoyl-Diacylglycerol kinase | ATP + 1,2-Dianteisopentadecanoyl-sn-glycerol <-> ADP + 1,2-dianteisopentadecanoyl-sn-glycerol 3-phosphate | cytosol | 2.7.1.107 | smc04213 or smc04213 | -
FACOAL150(ISO) | CoA + H+ + ATP + fa3 -> PPi + AMP + fa3coa | cytosol | 6.2.1.3 | (smc00592 or smc02162 or smc00965 or smc00261) or ((smc00592 or smc02162 or smc00965 or smc00261)) | -
isopentadecanoyl-glycerol-3-phosphate O-acyltransferase | Glycerol-3-phosphate + fa3coa -> CoA + 1-isopentadecanoyl-sn-glycerol 3-phosphate | cytosol | 2.3.1.15 | (smc01362 and smc01784) or ((smc01362 and smc01784)) | -
isopentadecanoyl-1-acylglycerol-3-phosphate O-acyltransferase | fa3coa + 1-isopentadecanoyl-sn-glycerol 3-phosphate -> CoA + 1,2-diisopentadecanoyl-sn-glycerol 3-phosphate | cytosol | 2.3.1.51 | (smc02158 or smc01116) or ((smc02158 or smc01116)) | -
isopentadecanoyl-phosphatidate cytidylyltransferase | CTP + 1,2-diisopentadecanoyl-sn-glycerol 3-phosphate <-> PPi + CDP-1,2-diisopentadecanoylglycerol | cytosol | 2.7.7.41 | (smc02157 or smc02096) or ((smc02157 or smc02096)) | -